Marino_base (Unsaif/metabolic_modelling_advancements), a genome-scale metabolic model of an organism or community that the file does not name: subsystems with one or two reactions
The model file names no subsystems; reactions are grouped by the subsystem or pathway that their identifiers have in BiGG, VMH, KEGG or MetaCyc, so a group may be only a fragment of its pathway.

Benzoate degradation
- CoA + 3-Oxoadipyl-CoA → Acetyl-CoA + Succinyl-CoA in the cytosol. 3-oxoadipyl-CoA thiolase (EC 2.3.1.174), encoded by WP_014575680.1 or WP_041644815.1 or WP_041645570.1 or WP_041646301.1.

Aminosugars metabolism
- N-Acetyl-D-glucosamine 6-phosphate ⇌ N-Acetyl-D-glucosamine 1-phosphate in the cytosol. Phosphoacetylglucosamine mutase (EC 5.4.2.3), no gene assigned.

Propanoate metabolism
- ATP + CoA + Propionate (n-C3:0) → AMP + Propanoyl-CoA + Diphosphate in the cytosol. Acetyl-CoA synthase (propionate) (EC 6.2.1.17), encoded by WP_014577402.1 or WP_014579284.1.
- CoA + NAD+ + (S)-Methylmalonate semialdehyde → CO2 + NADH + Propanoyl-CoA in the cytosol. (S)-Methylmalonate semialdehyde:NAD+ oxidoreductase (CoA-propanoylating) (EC 1.2.1.27), encoded by WP_008175948.1 or WP_014577930.1.

Nucleotides and nucleic acids
- ATP + Deoxycytidine → ADP + DCMP + H+ in the cytosol. Deoxycytidine kinase (EC 2.7.1.145, 2.7.1.213, 2.7.1.74), no gene assigned.

Transport of unknown mechanism
- Acetamide [extracellular space] ⇌ Acetamide [cytosol]. Acetamide transport, extracellular, no gene assigned.

Coenzymes and prosthetic groups
- 5-amino-1-(5-phospho-D-ribosyl)imidazole + H2O → 4-Amino-5-hydroxymethyl-2-methylpyrimidine + Glycolaldehyde + 0.5 O2 + Phosphate in the cytosol. 4 amino 5 hydroxymethyl 2 methylpyrimidine synthetase, no gene assigned.

IMP Biosynthesis
- 5-amino-1-(5-phospho-D-ribosyl)imidazole + CO2 ⇌ 5-amino-1-(5-phospho-D-ribosyl)imidazole-4-carboxylate + H+ in the cytosol. Phosphoribosylaminoimidazole carboxylase (EC 4.1.1.21), encoded by WP_008171382.1 and WP_014577656.1.

Glycerolipid metabolism
- D-Glyceraldehyde + H+ + NADPH → Glycerol + NADP+ in the cytosol. Alcohol dehydrogenase  glycerol  NADP (EC 1.1.1.72), encoded by WP_014576249.1 or WP_014578084.1.

Sulfur metabolism
- Adenosine 5'-phosphosulfate + Reduced thioredoxin → AMP + 2 H+ + Sulfite + Oxidized thioredoxin in the cytosol. Adenosine 5'-phosphosulfate reductase; (EC 1.8.4.10), encoded by WP_014577210.1.
- 3 H2O + 3 NADP+ + Methanethiol ⇌ 4 H+ + Methanesulfonate + 3 NADPH in the cytosol. Metanesulfonate reductase  NADPH2 (EC 1.8.2.2), no gene assigned.

Glycine, serine and threonine metabolism
- Betaine aldehyde + H2O + NAD+ → Glycine betaine + 2 H+ + NADH in the cytosol. Betaine-aldehyde dehydrogenase (EC 1.2.1.8), encoded by WP_014578775.1.
- L-Serine → H+ + Pyruvate + Ammonia in the cytosol. SER AL (EC 4.3.1.19), encoded by WP_014578420.1.

Alternate Carbon and Nitrogen source, Amines and Polyamines Metabolism
- Betaine aldehyde + H2O + NADP+ → Glycine betaine + 2 H+ + NADPH in the cytosol. Betaine-aldehyde dehydrogenase (EC 1.2.1.8), encoded by WP_014578775.1.

Butanoate metabolism
- NAD+ + R R 2 3 Butanediol ⇌ H+ + NADH + R Acetoin in the cytosol. R R  butanediol dehydrogenase (EC 1.1.1.4), encoded by WP_014577295.1.
- CO2 + H2O ⇌ H+ + Bicarbonate in the cytosol. HCO3 equilibration reaction (EC 4.2.1.1), encoded by WP_014577585.1 (can also be spontaneous).

Other function
- Choline + FAD → Betaine aldehyde + FADH2 in the cytosol. Choline dehydrogenase  FAD dependent (EC 1.1.99.1), encoded by WP_014576813.1.

Putative Transporters
- Cyanate [extracellular space] + H+ [extracellular space] → Cyanate [cytosol] + H+ [cytosol]. Cyanate transport via proton symport, no gene assigned.

Purine metabolism
- ATP + Deoxyadenosine → ADP + DAMP + H+ in the cytosol. Deoxyadenosine kinase (EC 2.7.1.76), no gene assigned.
- ATP + Deoxyguanosine → ADP + DGMP + H+ in the cytosol. Deoxyguanosine kinase (EC 2.7.1.113, 2.7.1.145, 2.7.1.74), no gene assigned.

Fatty Acid Metabolism
- H+ + NADPH + O2 + Palmitoyl-CoA (n-C16:0CoA) → 2 H2O + Hexadecenoyl-CoA (n-C16:1CoA) + NADP+ in the cytosol. Palmitoyl CoA desaturase  n C160CoA   n C161CoA (EC 1.14.19.1), encoded by WP_041645553.1.
- Dodecanoate (n-C12:0) + 3 H+ + Malonyl-CoA + 2 NADPH → CO2 + CoA + H2O + 2 NADP+ + Tetradecanoate (n-C14:0) in the cytosol. Fatty acid synthase  n C140 (EC 2.3.1.85), encoded by WP_014577218.1.

Phenylacetyl-CoA pathway
- CoA + 2 H2O + 1,2-Dihydroxy-1,2-dihydrophenylacetyl-CoA → (3S)-3-Hydroxyadipyl-CoA + Acetyl-CoA + H+ + H2 in the cytosol. 1,2-Dihydroxy-1,2-dihydrophenylacetyl-CoA Hydratase/Isomerase/Ketothiolase complex, encoded by (WP_014577221.1 and WP_014577962.1 and WP_041646301.1) or (WP_014577962.1 and WP_041645458.1 and WP_041646301.1).

Riboflavin metabolism
- GTP + 3 H2O → Formate + 2 H+ + Diphosphate + 2 5 Diamino 6 hydroxy 4 5 phosphoribosylamino pyrimidine in the cytosol. GTP cyclohydrolase II, encoded by WP_008176485.1 or WP_014576044.1.
- H+ + H2O + 2 5 Diamino 6 hydroxy 4 5 phosphoribosylamino pyrimidine → 5-Amino-6-(5'-phosphoribosylamino)uracil + Ammonium in the cytosol. Diaminohydroxyphosphoribosylaminopyrimidine deaminase, encoded by WP_014576043.1 or WP_014577291.1.

Methane metabolism
- Formate + NAD+ → CO2 + NADH in the cytosol. Formate dehydrogenase (EC 1.2.1.2), encoded by WP_014575905.1 and WP_014579238.1.

Wood Ljungadhl Pathway
- CO2 + H+ + Ferredoxin (reduced form 4:2) → Formate + Ferredoxin (oxidized form 4:2) in the cytosol. Formate Dehydrogenase(Ferredoxin dependent), encoded by WP_014576964.1 or WP_041645808.1.

Phosphate and sulfur
- Methanesulfonate + O2 + Flavin mononucleotide reduced → Formaldehyde + FMN + H+ + H2O + Sulfite in the cytosol. FmnRD dependent monooxygenase  methanesulfonate, no gene assigned.
- 4 H+ + 3 NADPH + Sulfite → 3 H2O + Hydrogen sulfide + 3 NADP+ in the cytosol. Sulfite reductase  NADPH2 (EC 1.8.1.2), encoded by WP_014578530.1.

Membrane bioenergetics
- FMN + H+ + NADPH → NADP+ + Flavin mononucleotide reduced in the cytosol. FMN reductase  NADPH dependent, encoded by WP_014579200.1.
- 2 H+ [cytosol] + Nitrate [cytosol] + Menaquinol 7 [cytosol] → H2O [cytosol] + Nitrite [cytosol] + 2 H+ [extracellular space] + Menaquinone 7 [cytosol]. Nitrate reductase, no gene assigned.

Membrane Metabolism
- 5 L Glutamyl L alanine → L-Alanine + 5-Oxoproline in the cytosol. GGLUCT2, no gene assigned.

Galactose metabolism
- H2O + Tryptophanyl-beta-D-glucuronide → D-Glucuronate + H+ + L-Tryptophan in the cytosol. Beta-glucuronidase (tryptophanyl), no gene assigned.
- L-Tryptophan + UDP-D-glucuronate ⇌ UDP + Tryptophanyl-beta-D-glucuronide in the cytosol. Glucuronosyltransferase (tryptophanyl), no gene assigned.

Glyoxylate and dicarboxylate metabolism
- Glycolate + O2 → Glyoxylate + Hydrogen peroxide in the cytosol. Glycolate oxidase (EC 1.1.3.15), encoded by WP_014579245.1 or (WP_008169283.1 and WP_008169287.1 and WP_014578257.1).

Glutathione metabolism
- 2 Reduced glutathione + Hydrogen peroxide → Oxidized glutathione + 2 H2O in the cytosol. Glutathione peridoxase (EC 1.11.1.9), encoded by WP_041644836.1 or WP_041645282.1 or WP_041645966.1.
- ATP + 2 H2O + 5-Oxoproline → ADP + L-Glutamate + H+ + Phosphate in the cytosol. 5-Oxoproline amidohydrolase (ATP-hydrolysing) (ir) (EC 3.5.2.9), encoded by WP_014577885.1 or WP_041645427.1.

Tyrosine metabolism
- 2-Hydroxyhepta-2-4-dienedioate ⇌ 2-Oxohept-3-ene-1,7-dioate in the cytosol. 2-hydroxyhepta-2,4-diene-1,7-dioate isomerase, encoded by WP_008174051.1 or WP_014575664.1.
- H2O + 2-Oxohept-3-ene-1,7-dioate → 2,4-Dihydroxyhept-2-enedioate in the cytosol. 2-oxo-hept-3-ene-1,7-dioate hydratase (EC 4.2.1.-), encoded by WP_014576582.1 or WP_014579152.1.

Terpenoid backbone biosynthesis
- Hydroxymethylglutaryl CoA → Acetoacetate + Acetyl-CoA in the cytosol. Hydroxymethylglutaryl-CoA lyase (EC 4.1.3.4), encoded by WP_014576480.1 or WP_014579285.1.

Channel-type facilitator
- Potassium [cytosol] + H+ [extracellular space] → H+ [cytosol] + Potassium [extracellular space]. Potassium transport out via proton antiport, encoded by WP_014577864.1 or WP_014577868.1 or WP_014577872.1 or WP_014577873.1 or WP_014577876.1 or WP_041645418.1.

Starch and sucrose metabolism
- H2O + Maltose → 2 D-Glucose in the cytosol. Alpha glucosidase (EC 3.2.1.20), encoded by WP_014577090.1.

Polyprenyl Metabolism
- 2-C-methyl-D-erythritol 2,4-cyclodiphosphate + H+ → 1-hydroxy-2-methyl-2-(E)-butenyl 4-diphosphate + H2O in the cytosol. 2C-methyl-D-erythritol 2,4 cyclodiphosphate dehydratase, encoded by WP_008174332.1.

Inositol phosphate metabolism
- D-Glucose 6-phosphate → 1D-myo-Inositol 1-phosphate in the cytosol. Myo Inositol 1 phosphate synthase (EC 5.5.1.4), no gene assigned.

1 2 Propanediol Catabolism
- CoA + NAD+ + Propanal ⇌ H+ + NADH + Propanoyl-CoA in the cytosol. Methylmalonate-semialdehyde dehydrogenase (propanol) (EC 1.2.1.87), encoded by WP_014577930.1.

Inositol Metabolism
- CoA + Malonate semialdehyde + NAD+ → Acetyl-CoA + CO2 + NADH in the cytosol. Methylmalonate-semialdehyde dehydrogenase (malonic semialdehyde) (EC 1.2.1.27), encoded by WP_014577930.1.

Sugar Metabolism
- Maltoheptaose → Maltooligosyltrehalose in the cytosol. MOTS, no gene assigned.
- H2O + Maltooligosyltrehalose → Maltopentaose + Trehalose in the cytosol. MOTH, no gene assigned.

Other
- H+ + Ammonia ⇌ Ammonium in the cytosol. Ammomnium proton dissociation, spontaneous (no gene).

Biomass and maintenance functions
- ATP + H2O → ADP + H+ + Phosphate in the cytosol. Nucleoside-triphosphatase (ATP) (EC 3.6.4.9), encoded by WP_014577800.1 or WP_014578296.1 or WP_014578301.1.
- ATP + H2O → ADP + H+ + Phosphate in the cytosol. ATP maintenance requirement (EC 3.6.1.15, 3.6.1.3, 3.6.1.5), spontaneous (no gene).

Photorespiration/Glyoxylate Degredation
- H+ + Oxalate → CO2 + Formate in the cytosol. Oxalate decarboxylase (EC 4.1.1.2), encoded by WP_008172447.1.

Gluconeogenesis
- H+ + Pyruvate + Lipoamide → CO2 + S-Acetyldihydrolipoamide in the cytosol. Pyruvate dehydrogenase (lipoamide) (EC 1.2.4.1), encoded by WP_014578275.1.
- CoA + S-Acetyldihydrolipoamide ⇌ Acetyl-CoA + Dihydrolipoamide in the cytosol. Pyruvate dehydrogenase (dihydrolipoamide) reversible (EC 2.3.1.12), encoded by WP_014578274.1.

Phenylalanine metabolism
- H2 + O2 + Phenylacetyl-CoA → 1,2-Dihydroxy-1,2-dihydrophenylacetyl-CoA in the cytosol. Phenylacetyl-CoA oxygenase/reductase, encoded by WP_008173796.1 and WP_008173798.1 and WP_008173802.1 and WP_014577967.1 and WP_014577968.1.

Respiration
- ATP + Diphosphate → ADP + Inorganic triphosphate in the cytosol. Polyphosphate kinase, encoded by WP_014578520.1 or WP_014578597.1.
- ATP + Phosphate → ADP + Diphosphate in the cytosol. Polyphosphate kinase, encoded by WP_014578597.1.

Glycogen and sucrose metabolism
- D-Fructose 6-phosphate + UDPglucose → H+ + Sucrose 6-phosphate + UDP in the cytosol. Sucrose phosphate synthase (EC 2.4.1.14), encoded by WP_014579344.1.

Oxidoreduction of electron transfer metabolites
- H+ + NADPH + Succinyl-CoA ⇌ CoA + NADP+ + Succinic semialdehyde in the cytosol. Succinyl-coA reductase (NADPH) (EC 1.2.1.76), encoded by WP_014577374.1.

SUCC transport
- ATP [cytosol] + H2O [cytosol] + Succinate [extracellular space] → ADP [cytosol] + H+ [cytosol] + Phosphate [cytosol] + Succinate [cytosol]. Succinate transport via ABC system, encoded by WP_014577844.1.

Sulfur Cysteine and methionine metabolism
- 8 H+ + Sulfite + 6 Reduced ferredoxin → 3 H2O + Hydrogen sulfide + 6 Oxidized ferredoxin in the cytosol. Ferredoxin-sulfite reductase (EC 1.8.7.1), no gene assigned.

Lipopolysaccharide biosynthesis
- DTDP-L-rhamnose + NADP+ ⇌ DTDP-4-dehydro-6-deoxy-L-mannose + H+ + NADPH in the cytosol. DTDP-4-dehydrorhamnose reductase (EC 1.1.1.133), no gene assigned.

Cofactor and Prosthetic Group Metabolism
- Hydrogen peroxide + Reduced thioredoxin → 2 H2O + Oxidized thioredoxin in the cytosol. Hydrogen peroxide reductase (thioredoxin) (EC 1.11.1.16), encoded by WP_041644836.1 or (WP_008169901.1 and WP_014577381.1) or (WP_014577381.1 and WP_014578279.1).

Thiamine metabolism
- H2O + Thiamin → 4-Amino-5-hydroxymethyl-2-methylpyrimidine + 4-Methyl-5-(2-hydroxyethyl)-thiazole + H+ in the cytosol. Thiaminase (EC 3.5.99.2), encoded by WP_014578040.1.

Tryptophan metabolism
- 2-Oxoglutarate + L-Tryptophan ⇌ L-Glutamate + Indolepyruvate in the cytosol. Tryptophan transaminase (EC 2.6.1.27), encoded by WP_008176120.1 or WP_014577032.1 or WP_014578064.1.

Aminosugar metabolism
- H2O + UDP-N-acetyl-D-glucosamine → N-Acetyl-D-mannosamine + H+ + UDP in the cytosol. UDP-N-acetyl-D-glucosamine 2-epimerase (Hydrolysis) (EC 5.1.3.7), encoded by WP_014579341.1.

UREA CYCLE
- 2 H+ + H2O + Urea → CO2 + 2 Ammonium in the cytosol. Urease (EC 3.5.1.5), encoded by (WP_008175206.1 and WP_008175208.1 and WP_014578128.1) or (WP_008175206.1 and WP_008175208.1 and WP_014578126.1 and WP_014578127.1 and WP_014578128.1 and WP_014578129.1 and WP_041645525.1).

Transport, ABC system
- ATP [cytosol] + H2O [cytosol] + Urea [periplasm] → ADP [cytosol] + H+ [cytosol] + Phosphate [cytosol] + Urea [cytosol]. Urea transport via ABC system (periplasm), encoded by WP_014578130.1 and WP_014578131.1 and WP_014578133.1 and WP_014578805.1 and WP_014578807.1.